Glycerophospholipid metabolism - Enterobacter sp. E20
KEGG pathway enx00564
Organism: Enterobacter sp. E20 (Prokaryotes > Bacteria > Enterobacteria > Enterobacter)
Genes are placed on KEGG's reference pathway by orthology. The organism may not use every step.
Only part of this genome's gene assignments is listed here.
Class: Metabolism > Lipid metabolism

Phosphatidylethanolamine (PE) biosynthesis, PA => PS => PE (module M00093, complete in this genome)
(1) Phosphatidate => CDP-diacylglycerol. CTP + Phosphatidate <=> Diphosphate + CDP-diacylglycerol (R01799, EC 2.7.7.41). Catalysed by phosphatidate cytidylyltransferase: cdsA (NI40_003895).
(2) CDP-diacylglycerol => Phosphatidylserine. CDP-diacylglycerol + L-Serine <=> CMP + Phosphatidylserine (R01800, EC 2.7.8.8). Catalysed by CDP-diacylglycerol---serine O-phosphatidyltransferase: pssA (NI40_016765).
(3) Phosphatidylserine => Phosphatidylethanolamine. Phosphatidylserine <=> Phosphatidylethanolamine + CO2 (R02055, EC 4.1.1.65). Catalysed by phosphatidylserine decarboxylase: psd (NI40_002110).

Further reactions
* sn-Glycero-3-phosphocholine => sn-Glycerol 3-phosphate + Choline. sn-Glycero-3-phosphocholine + H2O <=> Choline + sn-Glycerol 3-phosphate (R01030, EC 3.1.4.46). Catalysed by glycerophosphoryl diester phosphodiesterase: ugpQ (NI40_001325), glpQ (NI40_015440).
* sn-Glycerol 3-phosphate <=> Glycerone phosphate. sn-Glycerol 3-phosphate + FAD <=> Glycerone phosphate + FADH2 (R00848, EC 1.1.5.3). Catalysed by glycerol-3-phosphate dehydrogenase subunit C: glpC (NI40_015460).
* sn-Glycero-3-phosphoethanolamine => Ethanolamine + sn-Glycerol 3-phosphate. sn-Glycero-3-phosphoethanolamine + H2O <=> Ethanolamine + sn-Glycerol 3-phosphate (R01470, EC 3.1.4.46). Catalysed by glycerophosphoryl diester phosphodiesterase: ugpQ, glpQ.
* 2-Acyl-sn-glycero-3-phosphoethanolamine => Phosphatidylethanolamine. Acyl-[acyl-carrier protein] + 2-Acyl-sn-glycero-3-phosphoethanolamine <=> Acyl-carrier protein + Phosphatidylethanolamine (R04864, EC 2.3.1.40). Catalysed by acyl-[acyl-carrier-protein]-phospholipid O-acyltransferase / long-chain-fatty-acid--[acyl-carrier-protein] ligase: NI40_017945.
* Phosphatidylglycerophosphate => Phosphatidylglycerol. Phosphatidylglycerophosphate + H2O <=> Phosphatidylglycerol + Orthophosphate (R02029, EC 3.1.3.27). Catalysed by phosphatidylglycerophosphatase C: NI40_016640.

Modules complete in this genome
* Phosphatidylethanolamine (PE) biosynthesis, PA => PS => PE (M00093)
